JX_bin_8_pep (JianfengLiu1/Biohydrogen_GEMs_iMeta): ATP-driven transport
Organism: an organism or community that the file does not name
10 reactions and 10 genes.
The model file names no subsystems; reactions are grouped by the subsystem or pathway that their identifiers have in BiGG, VMH, KEGG or MetaCyc, so a group may be only a fragment of its pathway.

- L-Arginine [extracellular space] + ATP [cytosol] + H2O [cytosol] => ADP [cytosol] + L-Arginine [cytosol] + H+ [cytosol] + Phosphate [cytosol]. L-arginine transport via ABC system (EC 3.6.3.21), encoded by JX_bin_8_GM000897 or JX_bin_8_GM000898 or JX_bin_8_GM001237 or (JX_bin_8_GM000220 and JX_bin_8_GM000896 and JX_bin_8_GM000898).
- L-Asparagine [extracellular space] + ATP [cytosol] + H2O [cytosol] => ADP [cytosol] + L-Asparagine [cytosol] + H+ [cytosol] + Phosphate [cytosol]. L-asparagine transport via ABC system, encoded by JX_bin_8_GM000897 or JX_bin_8_GM000898 or JX_bin_8_GM001237.
- ATP [cytosol] + Glycine [extracellular space] + H2O [cytosol] => ADP [cytosol] + Glycine [cytosol] + H+ [cytosol] + Phosphate [cytosol]. Glycine transport via ABC system, encoded by JX_bin_8_GM000897 or JX_bin_8_GM000898 or JX_bin_8_GM001237.
- ATP [cytosol] + H2O [cytosol] + L-Lysine [extracellular space] => ADP [cytosol] + H+ [cytosol] + L-Lysine [cytosol] + Phosphate [cytosol]. L-lysine transport via ABC system (EC 3.6.3.21), encoded by JX_bin_8_GM000897 or JX_bin_8_GM000898 or JX_bin_8_GM001237.
- ATP [cytosol] + H2O [cytosol] + Sodium [extracellular space] => ADP [cytosol] + H+ [cytosol] + Sodium [cytosol] + Phosphate [cytosol]. NAabc, encoded by JX_bin_8_GM000355.
- ATP [cytosol] + H2O [cytosol] + L-Phenylalanine [extracellular space] => ADP [cytosol] + H+ [cytosol] + L-Phenylalanine [cytosol] + Phosphate [cytosol]. PHEabc, encoded by JX_bin_8_GM000897 or JX_bin_8_GM000898 or JX_bin_8_GM001237.
- ATP [cytosol] + H2O [cytosol] + L-Serine [extracellular space] => ADP [cytosol] + H+ [cytosol] + Phosphate [cytosol] + L-Serine [cytosol]. L-serine transport via ABC system, encoded by JX_bin_8_GM000897 or JX_bin_8_GM000898 or JX_bin_8_GM001237.
- ATP [cytosol] + H2O [cytosol] + L-Threonine [extracellular space] => ADP [cytosol] + H+ [cytosol] + Phosphate [cytosol] + L-Threonine [cytosol]. L-threonine transport via ABC system, encoded by JX_bin_8_GM000897 or JX_bin_8_GM000898 or JX_bin_8_GM001237 or (JX_bin_8_GM000328 and JX_bin_8_GM000329 and JX_bin_8_GM000807 and JX_bin_8_GM001657).
- ATP [cytosol] + H2O [cytosol] + L-Tryptophan [extracellular space] => ADP [cytosol] + H+ [cytosol] + Phosphate [cytosol] + L-Tryptophan [cytosol]. TRPabc, encoded by JX_bin_8_GM000897 or JX_bin_8_GM000898 or JX_bin_8_GM001237.
- ATP [cytosol] + H2O [cytosol] + L-Tyrosine [extracellular space] => ADP [cytosol] + H+ [cytosol] + Phosphate [cytosol] + L-Tyrosine [cytosol]. TYRabc, encoded by JX_bin_8_GM000897 or JX_bin_8_GM000898 or JX_bin_8_GM001237.